Path2Models BMID000000142340: Monoterpenoid biosynthesis
Organism: Chlamydia trachomatis A/5291
2 reactions.
The model assigns no subsystems; reactions are grouped by the KEGG pathway of their KEGG reaction, so a group may be only a fragment of its pathway. Arrows are two-way because the pipeline did not curate directions.

1. geranyl-diphosphate diphosphate-lyase [(3S)-linalool-forming], EC 4.2.3.-, 4.2.3.25
   Geranyl diphosphate + H2O <-> diphosphate(3-) + (S)-linalool  (intracellular)

2. geranyl-diphosphate diphosphate-lyase [(3R)-linalool-forming], EC 4.2.3.26
   Geranyl diphosphate + H2O <-> diphosphate(3-) + (R)-linalool  (intracellular)